GDP-glucosebiosynthesis in an organism or community that the file does not name
Subsystem of PlantCoreMetabolism v1.3.0 (lisa-schoenherr/BHAC_C3_C4_model), a genome-scale metabolic model of an organism or community that the file does not name. It holds 5 reactions.

1. PHOSPHOGLUCMUT-RXN:|Phosphoglucomutase|, EC 5.4.2.2
   GLC-1-P ⇌ GLC-6-P  (plastid)

2. PHOSPHOGLUCMUT-RXN:|Phosphoglucomutase|, EC 5.4.2.2
   GLC-1-P ⇌ GLC-6-P  (cytoplasm)

3. 2.7.7.34-RXN:Glucose-1-phosphate guanylyltransferase
   H+ + GLC-1-P + GTP → GDP-D-GLUCOSE + PPi  (cytoplasm)

4. GLUCOKIN-RXN:Glucokinase, EC 2.7.1.2
   beta-D-Glucose + ATP → 0.85 H+ + GLC-6-P + ADP  (cytoplasm)

5. GLUCOKIN-RXN:Glucokinase, EC 2.7.1.2
   beta-D-Glucose + ATP → 0.9 H+ + GLC-6-P + ADP  (plastid)